One subsystem of Gut microbiome atlas model msp_0835, a genome-scale metabolic model of Clostridiales bacterium 41 21 two genomes (metagenomic species pangenome msp_0835): 18 reactions.
The model file names no subsystems; reactions are grouped by the subsystem or pathway that their identifiers have in BiGG, VMH, KEGG or MetaCyc, so a group may be only a fragment of its pathway.

1. L-Serine hydro-lyase (adding indoleglycerol-phosphate), EC 4.2.1.20
   L-Serine + indol -> H2O + L-Tryptophan  (cytosol)

2. L-Arogenate hydro-lyase (decarboxylating), EC 4.2.1.51, 4.2.1.91
   H+ + Pretyrosine -> H2O + CO2 + L-Phenylalanine  (cytosol)

3. Phosphoenolpyruvate:D-erythrose-4-phosphate, EC 2.5.1.54, 4.1.2.15
   H2O + Phosphoenolpyruvate + D-Erythrose4-phosphate -> Phosphate + H+ + DAHP  (cytosol)

4. 2-Dehydro-3-deoxy-D-arabino-heptonate 7-phosphate phosphate-lyase, EC 4.2.3.4, 4.6.1.3
   DAHP -> Phosphate + H+ + 5-Dehydroquinate  (cytosol)

5. 3-Dehydroquinate hydro-lyase, EC 4.2.1.10
   5-Dehydroquinate -> H2O + 3-Dehydroshikimate  (cytosol)

6. Shikimate:NADP+ 5-oxidoreductase, EC 1.1.1.25, 1.1.1.282
   NADP + Shikimate <-> NADPH + H+ + 3-Dehydroshikimate  (cytosol)

7. (1S,2R)-1-C-(indol-3-yl)glycerol 3-phosphate, EC 4.1.2.8, 4.2.1.20
   Glyceraldehyde3-phosphate + indol -> Indoleglycerol phosphate  (cytosol)

8. ATP:shikimate 3-phosphotransferase, EC 2.7.1.71
   ATP + Shikimate -> ADP + 3-phosphoshikimate  (cytosol)

9. Phosphoenolpyruvate:3-phosphoshikimate, EC 2.5.1.19
   Phosphoenolpyruvate + 3-phosphoshikimate <-> Phosphate + H+ + 5-O--1-Carboxyvinyl-3-phosphoshikimate  (cytosol)

10. 5-O-(1-Carboxyvinyl)-3-phosphoshikimate phosphate-lyase, EC 4.2.3.5
   5-O--1-Carboxyvinyl-3-phosphoshikimate -> Phosphate + H+ + Chorismate  (cytosol)

11. Chorismate pyruvate-lyase (amino-accepting), EC 4.1.3.27
   NH3 + Chorismate -> H2O + Pyruvate + H+ + Anthranilate  (cytosol)

12. N-(5-Phospho-D-ribosyl)anthranilate:pyrophosphate, EC 2.4.2.18
   Anthranilate + PRPP -> PPi + N-5-phosphoribosyl-anthranilate  (cytosol)

13. N-(5-Phospho-beta-D-ribosyl)anthranilate ketol-isomerase, EC 5.3.1.24
   N-5-phosphoribosyl-anthranilate <-> 1-(2-carboxyphenylamino)-1-deoxyribulose 5-phosphate  (cytosol)

14. 1-(2-Carboxyphenylamino)-1-deoxy-D-ribulose-5-phosphate, EC 4.1.1.48
   H+ + 1-(2-carboxyphenylamino)-1-deoxyribulose 5-phosphate -> H2O + CO2 + Indoleglycerol phosphate  (cytosol)

15. Chorismate pyruvate-lyase (amino-accepting), EC 4.1.3.27
   L-Glutamine + Chorismate -> Pyruvate + L-Glutamate + H+ + Anthranilate  (cytosol)

16. Chorismate pyruvatemutase, EC 5.4.99.5
   Chorismate -> Prephenate  (cytosol)

17. Prephenate hydro-lyase (decarboxylating), EC 4.2.1.51, 4.2.1.91
   H+ + Prephenate -> H2O + CO2 + Phenylpyruvate  (cytosol)

18. Prephenate:NAD+ oxidoreductase(decarboxylating), EC 1.3.1.12, 1.3.1.43, 1.3.1.52
   NAD + Prephenate -> NADH + CO2 + p-hydroxyphenylpyruvate  (cytosol)

Subsystem: Phenylalanine, tyrosine and tryptophan biosynthesis